Reactions with no subsystem in Wolbachia pipientis wMel (part 10 of 10)
Subsystem of Path2Models BMID000000141406, a genome-scale metabolic model of Wolbachia pipientis wMel. It holds 1321 reactions and 1771 genes.

- norcotinine <=> 4-oxo-4-(3-pyridyl)-butanamide in the intracellular. MNXR24627_i, no gene assigned.
- 4-oxo-4-(pyridin-3-yl)butanoate <=> 4-oxo-4-(3-pyridyl)-butanamide in the intracellular. MNXR64115_i, no gene assigned.
- DNA combined with exogenous DNA to form a recombinational junction <=> resolution of recombinational junction formation of two intact strands in the intracellular. MNXR19655_i (EC 3.1.22.4), no gene assigned.
- (6R)-5,10-methenyltetrahydrofolate + ADP + phosphate <=> (6S)-5-formyltetrahydrofolate(2-) + ATP in the intracellular. MNXR2316_i (EC 6.3.3.2), encoded by MetaCyc_FBGN0037245_MONOMER or MetaCyc_FBGN0034850_MONOMER or MetaCyc_FBGN0085453_MONOMER.
- H2O + (6R)-5,10-methenyltetrahydrofolate <=> H(+) + (6S)-5-formyltetrahydrofolate(2-) in the intracellular. MNXR2272_i, no gene assigned.
- H(+) + D-hexose 6-phosphate + ADP <=> D-hexose + ATP in the intracellular. ATP:D-hexose 6-phosphotransferase (EC 2.7.1.1), encoded by MetaCyc_FBGN0022395_MONOMER or MetaCyc_FBGN0022394_MONOMER or MetaCyc_FBGN0001186_MONOMER or MetaCyc_FBGN0042710_MONOMER or MetaCyc_FBGN0042711_MONOMER or MetaCyc_FBGN0001187_MONOMER.
- H2O + O-carbamoyl-deacetylcephalosporin C <=> 2 H(+) + 7-α-hydroxy-O-carbamoyl-deacetylcephalosporin C in the intracellular. MNXR23467_i, no gene assigned.
- 3-trans,5-cis-tetradecadienoyl-CoA <=> 2-trans,5-cis-tetradecadienoyl-CoA in the intracellular. MNXR63919_i, encoded by MetaCyc_FBGN0032160_MONOMER or MetaCyc_FBGN0032161_MONOMER or MetaCyc_FBGN0032162_MONOMER or MetaCyc_FBGN0035169_MONOMER or MetaCyc_FBGN0038049_MONOMER.
- H2O + 2-trans,5-cis-tetradecadienoyl-CoA <=> 3-hydroxy-5-cis-tetradecenoyl-CoA in the intracellular. MNXR24269_i, no gene assigned.
- H(+) + dTDP + alpha-D-FucNAc4-(1->4)-beta-D-ManNAcA-(1->4)-D-GlcNAc-undecaprenyl diphosphate <=> beta-D-ManNAcA-(1->4)-alpha-D-GlcNAc-1-diphospho-ditrans,octacis-undecaprenol + dTDP-4-acetamido-4,6-dideoxy-D-galactose in the intracellular. MNXR61951_i (EC 2.4.1.-), no gene assigned.
- 2-Hydroxy-2,4-pentadienoate <=> 2 H(+) + 2-oxopenta-3,4-dienoate in the intracellular. MNXR63707_i (EC 1.-.-.-), no gene assigned.
- 2-oxopenta-3,4-dienoate <=> 2-oxohexa-4,5-cyclopropyl-5-enoate in the intracellular. MNXR23670_i, no gene assigned.
- 2-oxohexa-4,5-cyclopropyl-5-enoate <=> L-α-(methylenecyclopropyl)-glycine in the intracellular. MNXR23688_i (EC 2.6.1.-), no gene assigned.
- 2 H(+) + 4-oxo-4-(pyridin-3-yl)butanoate <=> 4-hydroxy-4-(3-pyridyl)-butanoate in the intracellular. MNXR64116_i, no gene assigned.
- 4-hydroxy-4-(3-pyridyl)-butanoate <=> 4-(3-pyridyl)-3-butenoate in the intracellular. MNXR24633_i, no gene assigned.
- 2 H(+) + 4-(3-pyridyl)-3-butenoate <=> 4-(3-pyridyl)-butanoate in the intracellular. MNXR24634_i, no gene assigned.
- 3-pyridylacetate <=> 4-(3-pyridyl)-butanoate in the intracellular. MNXR24635_i, no gene assigned.
- an N-acetyl-β-D-hexosaminide + H2O <=> an N-acetyl-β-D-hexosamine + A in the intracellular. MNXR61712_i (EC 3.2.1.52), encoded by MetaCyc_FBGN0004610_MONOMER or MetaCyc_FBGN0004609_MONOMER or MetaCyc_FBGN0045859_MONOMER or MetaCyc_FBGN0041629_MONOMER or MetaCyc_FBGN0035528_MONOMER or MetaCyc_FBGN0041630_MONOMER or MetaCyc_FBGN0045063_MONOMER.
- D-ribulose 1,5-bisphosphate(4-) <=> alpha-D-ribose 1,5-bisphosphate in the intracellular. MNXR55880_i (EC 5.3.1.n2), no gene assigned.
- H2O + a 1-phosphatidyl-1D-myo-inositol 3,4-bisphosphate <=> 1-phosphatidyl-1D-myo-inositol 5-phosphate(3-) + phosphate in the intracellular. MNXR61667_i (EC 3.1.3.66), encoded by MetaCyc_FBGN0259166_MONOMER.
- 2 H(+) + indole-3-glyoxal <=> 3-indoleglycolaldehyde in the intracellular. MNXR22685_i, no gene assigned.
- H(+) + serine zwitterion + phosphate <=> H(+) + O-phosphonatooxyserine(2-) + H2O in the intracellular. MNXR56429_i (EC 3.1.3.3), encoded by MetaCyc_FBGN0023129_MONOMER.
- H2O + decanoyl-CoA <=> H(+) + caprate + CoA in the intracellular. MNXR1984_i (EC 3.1.2.2, 3.1.2.20), encoded by MetaCyc_FBGN0039855_MONOMER or MetaCyc_FBGN0031844_MONOMER.
- RNase III mRNA processing substrate <=> RNase III processing product mRNA + 2 a single-stranded RNA in the intracellular. MNXR19663_i (EC 3.1.26.3), encoded by MetaCyc_FBGN0037330_MONOMER or MetaCyc_FBGN0026722_MONOMER or MetaCyc_FBGN0034246_MONOMER.
- a tRNA precursor with a 5' extension and a short 3' extension <=> a single-stranded RNA + a tRNA precursor with a short 3' extension in the intracellular. MNXR19665_i (EC 3.1.26.5), encoded by MetaCyc_FBGN0026702_MONOMER or MetaCyc_FBGN0035831_MONOMER or MetaCyc_FBGN0036696_MONOMER.
- H2O + 3-cyanopyridine <=> E-pyridine-3-aldoxime in the intracellular. MNXR20723_i (EC 4.2.1.-), no gene assigned.
- H(+) + ATP + myosin light-chain <=> ADP + myosin light-chain phosphate in the intracellular. ATP:myosin-light-chain O-phosphotransferase (EC 2.7.11.18), encoded by MetaCyc_FBGN0005666_MONOMER or MetaCyc_FBGN0086906_MONOMER or MetaCyc_FBGN0013988_MONOMER or MetaCyc_FBGN0259678_MONOMER.
- N-acetyl-beta-D-glucosamine + 1,6-anhydro-N-acetyl-beta-muramate <=> N-acetyl-β-D-glucosamine(anhydrous)-N-acetylmuramate + H2O in the intracellular. MNXR63890_i (EC 3.2.1.52), encoded by MetaCyc_FBGN0004610_MONOMER or MetaCyc_FBGN0004609_MONOMER or MetaCyc_FBGN0045859_MONOMER or MetaCyc_FBGN0041629_MONOMER or MetaCyc_FBGN0035528_MONOMER or MetaCyc_FBGN0041630_MONOMER or MetaCyc_FBGN0045063_MONOMER.
- GlcNAc-1,6-anhMurNAc-L-Ala-γ-D-Glu-DAP-D-Ala + H2O <=> N-acetyl-β-D-glucosamine(anhydrous)-N-acetylmuramate + L-alanyl-gamma-D-glutamyl-meso-diaminopimelate-D-alanine in the intracellular. MNXR24228_i (EC 3.5.1.28), encoded by MetaCyc_FBGN0030310_MONOMER or MetaCyc_FBGN0030695_MONOMER or MetaCyc_FBGN0037906_MONOMER or MetaCyc_FBGN0035635_MONOMER or MetaCyc_FBGN0035806_MONOMER or MetaCyc_FBGN0035975_MONOMER or MetaCyc_FBGN0035976_MONOMER or MetaCyc_FBGN0035977_MONOMER or MetaCyc_FBGN0043577_MONOMER or MetaCyc_FBGN0043578_MONOMER or MetaCyc_FBGN0033327_MONOMER or MetaCyc_FBGN0043575_MONOMER.
- H(+) + UDP + N4-{N-acetyl-β-D-glucosaminyl-(1,2)-α-D-mannosyl-(1,3)-[N-acetyl-β-D-glucosaminyl-(1,2)-α-D-mannosyl-(1,6)]-[β-D-xylosyl-(1,2)]-β-D-mannosyl-(1,4)-N-acetyl-β-D-glucosaminyl-(1,4)-N-acetyl-β-D-glucosaminyl}asparagine <=> N(4)-{N-acetyl-beta-D-glucosaminyl-(1->2)-alpha-D-mannosyl-(1->3)-[N-acetyl-beta-D-glucosaminyl-(1->2)-alpha-D-mannosyl-(1->6)]-beta-D-mannosyl-(1->4)-N-acetyl-beta-D-glucosaminyl-(1->4)-N-acetyl-beta-D-glucosaminyl}-L-asparagine + UDP-alpha-D-xylose in the intracellular. MNXR56717_i (EC 2.4.2.38), encoded by MetaCyc_FBGN0039625_MONOMER.
- H(+) + L-xylulose 5-phosphate(2-) + ADP <=> L-xylulose + ATP in the intracellular. MNXR5721_i (EC 2.7.1.53), no gene assigned.
- L-xylulose <=> L-lyxopyranose in the intracellular. MNXR62015_i (EC 5.1.3.-), no gene assigned.
- caffeoylshikimate <=> trans-caffeate in the intracellular. RXN-9266, no gene assigned.
- H2O + (2S,3R)-2-azaniumyl-3-hydroxyoctadecyl phosphate <=> phosphate + sphinganine in the intracellular. MNXR61931_i (EC 3.1.3.-), no gene assigned.
- 1-piperideine-2-carboxylate <=> D-lysinium(1+) in the intracellular. MNXR23092_i, no gene assigned.
- cyclobutadipyrimidine <=> DNA-Adjacent-Pyrimidines in the intracellular. MNXR61929_i (EC 4.1.99.3), encoded by MetaCyc_FBGN0025680_MONOMER or MetaCyc_FBGN0003082_MONOMER or MetaCyc_FBGN0042173_MONOMER.
- H2O + 2-O-(6-phospho-alpha-D-mannosyl)-D-glycerate <=> D-glycerate + D-mannopyranose 6-phosphate(2-) in the intracellular. 2-O-(6-phospho-alpha-D-mannosyl)-D-glycerate 6-phosphomannohydrolase (EC 3.2.1.170), encoded by MetaCyc_FBGN0022716_MONOMER.
- H2O + N-acyl-4-hydroxysphinganine <=> an α hydroxyphytoceramide in the intracellular. MNXR64096_i, no gene assigned.
- H2O + aryl dialkyl phosphate <=> phenol + dialkyl phosphate in the intracellular. R03979 (EC 3.1.8.1), encoded by MetaCyc_FBGN0037683_MONOMER.
- H2O + phenol-phosphate <=> phenol + phosphate in the intracellular. MNXR62068_i, no gene assigned.
- an AP(apurinic or apyrimidinic) site created by glycosylic bond cleavage <=> a damaged DNA (purine or pyrimidine) in the intracellular. MNXR24139_i (EC 3.2.2.23), encoded by MetaCyc_FBGN0027864_MONOMER or MetaCyc_FBGN0002622_MONOMER.
- H2O + N(omega),N(omega)-dimethyl-L-arginine <=> L-citrulline zwitterion + dimethylaminium in the intracellular. Nomega,Nomega'-dimethyl-L-arginine dimethylamidohydrolase (EC 3.5.3.18), encoded by MetaCyc_FBGN0030467_MONOMER.
- pseudooxynicotine <=> 2'-hydroxynicotine in the intracellular. MNXR64117_i, no gene assigned.
- trans-hexadec-2-enal + phosphoethanolamine <=> sphingosine-1-phosphate in the intracellular. MNXR38031_i, no gene assigned.
- H2O + sphingosine-1-phosphate <=> sphingosine(1+) + phosphate in the intracellular. MNXR38032_i, no gene assigned.
- H(+) + ADP + sphingosine-1-phosphate <=> sphingosine(1+) + ATP in the intracellular. MNXR34830_i, no gene assigned.
- beta-D-ribopyranose <=> beta-D-ribose in the intracellular. D-ribose pyranase (EC 5.-.-.-, 5.4.99.-, 5.5.1.n1), no gene assigned.
- H(+) + urea + L-canaline <=> L-canavanine + H2O in the intracellular. MNXR22554_i (EC 3.5.3.1), encoded by MetaCyc_FBGN0023535_MONOMER or MetaCyc_FBGN0024983_MONOMER.
- H2O + a pectin <=> methanol + a pectate in the intracellular. MNXR37225_i (EC 3.1.1.11), encoded by MetaCyc_FBGN0039331_MONOMER.
- H2O + methyl (2E,6E,10R,11S)-10,11-epoxy-3,7,11-trimethyltrideca-2,6-dienoate <=> H(+) + methanol + (2E,6E,10R,11S)-10,11-epoxy-3,7,11-trimethyltrideca-2,6-dienoate in the intracellular. methyl-(2E,6E)-(10R,11S)-10,11-epoxy-3,7,11-trimethyl-trideca-2,6-dienoate acylhydrolase (EC 3.1.1.59), encoded by MetaCyc_FBGN0028841_MONOMER or MetaCyc_FBGN0010052_MONOMER.
- methanol + a homogalacturonan <=> methylesterified 1,4-α-D-galacturonosyl + H2O in the intracellular. MNXR22497_i (EC 3.1.1.11), encoded by MetaCyc_FBGN0039331_MONOMER.
- glutarate(2-) <=> 2-oxoadipate(2-) in the intracellular. MNXR23093_i, no gene assigned.
- D-arabinose 5-phosphate <=> D-ribulose 5-phosphate(2-) in the intracellular. D-arabinose-5-phosphate aldose-ketose-isomerase (EC 5.3.1.13), no gene assigned.
- 1-ammonio-1-deoxy-scyllo-inositol + 2-oxoglutaramate <=> L-glutamine zwitterion + 2D-2,3,5/4,6-pentahydroxycyclohexanone in the intracellular. MNXR36807_i (EC 2.6.1.50), no gene assigned.
- H2O + hyaluronate <=> hyaluronate in the intracellular. MNXR36894_i (EC 3.2.1.35), encoded by MetaCyc_FBGN0038870_MONOMER.
- H(+) + 1D-myo-inositol 3,4,5,6-tetrakisphosphate(8-) + ADP <=> ATP + 1D-myo-inositol 1,3,4-trisphosphate(6-) in the intracellular. MNXR22810_i, no gene assigned.
- H(+) + 1D-myo-inositol 1,3,4-trisphosphate(6-) + ADP <=> D-myo-inositol (3,4)-bisphosphate + ATP in the intracellular. MNXR63321_i, no gene assigned.
- H(+) + D-myo-inositol (3,4)-bisphosphate + ADP <=> ATP + 1D-myo-inositol 3-phosphate(2-) in the intracellular. MNXR63320_i, no gene assigned.
- 2 H(+) + GDP-4-dehydro-6-deoxy-alpha-D-mannose(2-) <=> GDP-4-dehydro-3,6-dideoxymannose + H2O in the intracellular. MNXR23544_i, no gene assigned.
- 2-amino-4-oxo-6-(erythro-1',2',3'-trihydroxyprolyl)-7,8-dihydroxypteridine triphosphate <=> triphosphate(4-) + 2-amino-4-oxo-6-(1',2'-dioxoprolyl)-7,8-dihydroxypteridine in the intracellular. 4.6.1.10-RXN, encoded by MetaCyc_FBGN0003141_MONOMER.
- CoA + N-tetradecanoylglycylpeptide <=> myristoyl-CoA(4-) + glycylpeptide in the intracellular. Tetradecanoyl-CoA:glycylpeptide N-tetradecanoyltransferase (EC 2.3.1.97), encoded by MetaCyc_FBGN0023458_MONOMER or MetaCyc_FBGN0020392_MONOMER.
- H2O + myristoyl-CoA(4-) <=> H(+) + CoA + myristate in the intracellular. MNXR1986_i (EC 3.1.2.2, 3.1.2.20), no gene assigned.
- H(+) + ADP + L-ribulose 5-phosphate(2-) <=> ATP + L-ribulose in the intracellular. MNXR5448_i (EC 2.7.1.16), no gene assigned.
- H(+) + an inositol phosphate + mannosyl-inositol-phosphorylceramide <=> mannosyl-diinositol-phosphorylceramide + H2O in the intracellular. MNXR24609_i (EC 2.4.1.-), no gene assigned.
- trans-dodec-2-enoyl-CoA(4-) <=> cis-dodec-3-enoyl-CoA(4-) in the intracellular. 3-cis-Dodecenoyl-CoA delta3-cis-delta2-trans-isomerase (EC 5.3.3.8), encoded by MetaCyc_FBGN0038049_MONOMER or MetaCyc_FBGN0035169_MONOMER or MetaCyc_FBGN0032160_MONOMER or MetaCyc_FBGN0032161_MONOMER or MetaCyc_FBGN0032162_MONOMER.
- H(+) + D-xylulose 5-phosphate(2-) + ADP <=> ATP + D-xylulose in the intracellular. MNXR5372_i (EC 2.7.1.17), encoded by MetaCyc_FBGN0038463_MONOMER or MetaCyc_FBGN0031279_MONOMER.
- aldehydo-D-xylose <=> D-xylulose in the intracellular. MNXR32942_i (EC 5.3.1.5), encoded by MetaCyc_FBGN0027538_MONOMER.
- peptidylproline (ω = 180) <=> peptidylproline (ω = 0) in the intracellular. MNXR49336_i (EC 5.2.1.8), encoded by MetaCyc_FBGN0020040_MONOMER or MetaCyc_FBGN0004432_MONOMER or MetaCyc_FBGN0015379_MONOMER or MetaCyc_FBGN0029809_MONOMER or MetaCyc_FBGN0013269_MONOMER or MetaCyc_FBGN0027617_MONOMER or MetaCyc_FBGN0037930_MONOMER or MetaCyc_FBGN0039305_MONOMER or MetaCyc_FBGN0039347_MONOMER or MetaCyc_FBGN0039581_MONOMER or MetaCyc_FBGN0035141_MONOMER or MetaCyc_FBGN0036020_MONOMER or MetaCyc_FBGN0036207_MONOMER or MetaCyc_FBGN0036415_MONOMER or MetaCyc_FBGN0046793_MONOMER or MetaCyc_FBGN0010470_MONOMER or MetaCyc_FBGN0013954_MONOMER or MetaCyc_FBGN0028382_MONOMER or MetaCyc_FBGN0033089_MONOMER or MetaCyc_FBGN0033527_MONOMER or MetaCyc_FBGN0034109_MONOMER or MetaCyc_FBGN0034368_MONOMER or MetaCyc_FBGN0034753_MONOMER or MetaCyc_FBGN0035007_MONOMER or MetaCyc_FBGN0035027_MONOMER or MetaCyc_FBGN0050350_MONOMER or MetaCyc_FBGN0002936_MONOMER or MetaCyc_FBGN0029174_MONOMER.
- H(+) + UDP-N-acetylmuramoyl-L-alanyl-gamma-D-glutamyl-L-lysyl-D-alanyl-D-alanine(3-) + ADP + phosphate <=> ATP + D-alanyl-D-alanine + UDP-N-acetylmuramoyl-L-alanyl-D-gamma-glutamyl-L-lysine(3-) in the intracellular. MNXR26369_i (EC 6.3.2.10), no gene assigned.
- a UDP-N-acetylmuramoyl-tripeptide: + D-alanyl-D-alanine + ATP <=> a UDP-N-acetylmuramoyl-pentapeptide: + phosphate + ADP in the intracellular. RXN-8973, no gene assigned.
- indole-3-acetonitrile + H2O <=> (Z)-indol-3-ylacetaldoxime in the intracellular. MNXR22457_i (EC 4.99.1.6), no gene assigned.
- H2O + [dermatan]-α-L-iduronate <=> α-L-iduronate + [dermatan]-N-acetyl-D-galactosamine in the intracellular. MNXR61724_i (EC 3.2.1.76), encoded by MetaCyc_FBGN0032343_MONOMER.
- H2O + parathion-methyl <=> 2 H(+) + dimethylthiophosphate + 4-nitrophenolate in the intracellular. MNXR23433_i (EC 3.1.8.1), encoded by MetaCyc_FBGN0037683_MONOMER.
- MNXM39799_i + palmitoyl-CoA <=> CoA + a palmitoylglycoprotein + H2O in the intracellular. MNXR37142_i (EC 2.3.1.96), encoded by MetaCyc_FBGN0024194_MONOMER.
- H(+) + ADP + a protein-L-tyrosine phosphate <=> ATP + a [protein]-L-tyrosine in the intracellular. MNXR19561_i (EC 2.7.10.1, 2.7.10.2), encoded by MetaCyc_FBGN0004864_MONOMER or MetaCyc_FBGN0000017_MONOMER or MetaCyc_FBGN0028484_MONOMER or MetaCyc_FBGN0004603_MONOMER or MetaCyc_FBGN0013955_MONOMER or MetaCyc_FBGN0015295_MONOMER or MetaCyc_FBGN0020440_MONOMER or MetaCyc_FBGN0004602_MONOMER or MetaCyc_FBGN0025936_MONOMER or MetaCyc_FBGN0003366_MONOMER or MetaCyc_FBGN0004598_MONOMER or MetaCyc_FBGN0022800_MONOMER or MetaCyc_FBGN0003733_MONOMER or MetaCyc_FBGN0004839_MONOMER or MetaCyc_FBGN0020391_MONOMER or MetaCyc_FBGN0040505_MONOMER or MetaCyc_FBGN0010407_MONOMER or MetaCyc_FBGN0011829_MONOMER or MetaCyc_FBGN0015380_MONOMER or MetaCyc_FBGN0024245_MONOMER or MetaCyc_FBGN0032006_MONOMER or MetaCyc_FBGN0053531_MONOMER.
- H2O + a protein-L-tyrosine phosphate <=> a [protein]-L-tyrosine + phosphate in the intracellular. MNXR20666_i (EC 3.1.3.48), encoded by MetaCyc_FBGN0046703_MONOMER or MetaCyc_FBGN0020505_MONOMER or MetaCyc_FBGN0015284_MONOMER or MetaCyc_FBGN0000382_MONOMER or MetaCyc_FBGN0004368_MONOMER or MetaCyc_FBGN0004370_MONOMER or MetaCyc_FBGN0028341_MONOMER or MetaCyc_FBGN0030556_MONOMER or MetaCyc_FBGN0030735_MONOMER or MetaCyc_FBGN0043903_MONOMER or MetaCyc_FBGN0003525_MONOMER or MetaCyc_FBGN0004369_MONOMER or MetaCyc_FBGN0029157_MONOMER or MetaCyc_FBGN0038446_MONOMER or MetaCyc_FBGN0038655_MONOMER or MetaCyc_FBGN0039111_MONOMER or MetaCyc_FBGN0039742_MONOMER or MetaCyc_FBGN0040076_MONOMER or MetaCyc_FBGN0040077_MONOMER or MetaCyc_FBGN0051469_MONOMER or MetaCyc_FBGN0243512_MONOMER or MetaCyc_FBGN0259227_MONOMER or MetaCyc_FBGN0003138_MONOMER or MetaCyc_FBGN0014007_MONOMER or MetaCyc_FBGN0035133_MONOMER or MetaCyc_FBGN0036448_MONOMER or MetaCyc_FBGN0083992_MONOMER or MetaCyc_FBGN0016641_MONOMER or MetaCyc_FBGN0027506_MONOMER or MetaCyc_FBGN0028497_MONOMER or MetaCyc_FBGN0034085_MONOMER or MetaCyc_FBGN0062449_MONOMER or MetaCyc_FBGN0000320_MONOMER or MetaCyc_FBGN0000464_MONOMER or MetaCyc_FBGN0002673_MONOMER or MetaCyc_FBGN0024734_MONOMER or MetaCyc_FBGN0025742_MONOMER or MetaCyc_FBGN0026379_MONOMER or MetaCyc_FBGN0031294_MONOMER or MetaCyc_FBGN0031799_MONOMER or MetaCyc_FBGN0031952_MONOMER or MetaCyc_FBGN0032673_MONOMER.
- ATP + a [protein]-L-tyrosine <=> ADP in the intracellular. RXN0-5179, no gene assigned.
- 2 H(+) + Plant-Ceramides-IV <=> Plant-Ceramides-III in the intracellular. MNXR22937_i, no gene assigned.
- H(+) + 1D-myo-inositol 1,2,4,5,6-pentakisphosphate(10-) + ADP <=> 1D-myo-inositol 1,4,5,6-tetrakisphosphate(8-) + ATP in the intracellular. MNXR22805_i (EC 2.7.1.-), no gene assigned.
- 4-oxo-4-(pyridin-3-yl)butanoate <=> 4-oxo-4-(3-pyridyl)-N-methylbutanamide in the intracellular. MNXR64123_i, no gene assigned.
- 5'-hydroxycotinine <=> 4-oxo-4-(3-pyridyl)-N-methylbutanamide in the intracellular. MNXR24644_i, no gene assigned.
- D-ribose 5-phosphate + uracil <=> H2O + pseudouridine 5'-phosphate(2-) in the intracellular. PSEUDOURIDYLATE-SYNTHASE-RXN, encoded by MetaCyc_FBGN0038811_MONOMER or MetaCyc_FBGN0035901_MONOMER or MetaCyc_FBGN0023184_MONOMER or MetaCyc_FBGN0034703_MONOMER.
- a protein with correct disulfide bonds <=> a protein with incorrect disulfide bonds in the intracellular. MNXR20038_i (EC 5.3.4.1), encoded by MetaCyc_FBGN0041098_MONOMER or MetaCyc_FBGN0030329_MONOMER or MetaCyc_FBGN0030734_MONOMER or MetaCyc_FBGN0037498_MONOMER or MetaCyc_FBGN0014002_MONOMER or MetaCyc_FBGN0036579_MONOMER or MetaCyc_FBGN0010482_MONOMER or MetaCyc_FBGN0033663_MONOMER or MetaCyc_FBGN0034914_MONOMER or MetaCyc_FBGN0025678_MONOMER or MetaCyc_FBGN0032514_MONOMER.
- 2 H(+) + mesaconyl-C1-CoA <=> methylsuccinyl-CoA in the intracellular. MNXR63649_i, no gene assigned.
- 3 H(+) + dimethylarsinate <=> dimethylarsinous acid + H2O in the intracellular. MNXR22783_i, no gene assigned.
- H(+) + CMP + alpha-N-acetylneuraminyl-(2->6)-beta-D-galactosyl-(1->4)-N-acetyl-beta-D-glucosamine <=> CMP-N-acetyl-beta-neuraminate + N-acetyllactosamine in the intracellular. CMP-N-acetylneuraminate:beta-D-galactosyl-1,4-N-acetyl-beta-D--glucosamine alpha-2,6-N-acetylneuraminyltransferase (EC 2.4.99.1), encoded by MetaCyc_FBGN0035050_MONOMER.
- H2O + thiamine(1+) monophosphate(2-) <=> thiamine(1+) + phosphate in the intracellular. MNXR5047_i (EC 3.1.3.2), no gene assigned.
- H(+) + AMP + Thiamine diphosphate <=> ATP + thiamine(1+) in the intracellular. MNXR57101_i (EC 2.7.6.2), encoded by MetaCyc_FBGN0039958_MONOMER or MetaCyc_FBGN0037942_MONOMER.
- (2R)-2-methylacyl-CoA <=> (2S)-2-methylacyl-CoA in the intracellular. (2S)-2-Methylacyl-CoA 2-epimerase (EC 5.1.99.4), encoded by MetaCyc_FBGN0032881_MONOMER.
- 2-hydroxy-2-methylbutyronitrile: C5H9NO <=> butan-2-one + hydrogen cyanide in the intracellular. RXN-9675, no gene assigned.
- cyclohexa-1,5-diene-1-carbonyl-CoA(4-) + H2O <=> 6-hydroxycyclohex-1-ene-1-carbonyl-CoA(4-) in the intracellular. DCHTHAUERA-RXN, no gene assigned.
- 2 H(+) + harmine <=> harmaline in the intracellular. R08485 (EC 1.3.-.-), no gene assigned.
- (S)-methylmalonyl-CoA <=> (R)-methylmalonyl-CoA in the intracellular. MNXR62032_i (EC 5.1.99.1), no gene assigned.
- H2O + 3-trans,5-cis-tetradecadienoyl-CoA <=> H(+) + CoA + 3-trans,5-cis-tetradecadienoate in the intracellular. MNXR63918_i (EC 3.1.2.-), encoded by MetaCyc_FBGN0039855_MONOMER or MetaCyc_FBGN0031844_MONOMER.
- ATP + L-seryl-tRNA(Sec) <=> ADP + O-phospho-L-seryl-tRNA(Sec) in the intracellular. MNXR62134_i (EC 2.7.1.164), no gene assigned.
- methyl-CoM(1-) + coenzyme B(3-) <=> CoM-S-S-CoB(4-) + methane in the intracellular. MNXR3450_i (EC 2.8.4.1), encoded by MetaCyc_FBGN0036714_MONOMER.
- H(+) + a 1-phosphatidyl-1D-myo-inositol 3,4-bisphosphate + ADP <=> 1-phosphatidyl-1D-myo-inositol 4-phosphate + ATP in the intracellular. MNXR36814_i (EC 2.7.1.154), encoded by MetaCyc_FBGN0015279_MONOMER or MetaCyc_FBGN0015278_MONOMER or MetaCyc_FBGN0015277_MONOMER.
- H(+) + AMP + cyclohexane-1-carboxyl-CoA + 2 phosphate <=> CoA + H2O + ATP + cyclohexanecarboxylate in the intracellular. MNXR62097_i, no gene assigned.
- 3-(methylthio)propionate <=> methanethiol + acrylate in the intracellular. RXN-9737, no gene assigned.
- 2'-deoxynucleoside 5'-phosphate (0) + ADP <=> ATP + deoxyribonucleoside in the intracellular. MNXR36219_i (EC 2.7.1.145), encoded by MetaCyc_FBGN0022338_MONOMER.
- ferulate <=> 2-hydroxyferulate: C10H9O5 in the intracellular. RXN-9269, no gene assigned.
- UDP-N-acetylmuramoyl-L-alanyl-D-glutamate(4-) + an L-lysine or meso-2,6-diaminoheptanedioate: + ATP <=> a UDP-N-acetylmuramoyl-tripeptide: + phosphate + ADP in the intracellular. RXN-8972, no gene assigned.
- 4-(methylamino)-1-(3-pyridyl)-1-butanone: C10H15N2O <=> 4-oxo-4-(3-pyridyl)-butanoate: C9H8NO3 in the intracellular. RXN66-148, no gene assigned.
- a tRNA pseudouridine38-40 <=> a tRNA uridine38-40 in the intracellular. MNXR48354_i (EC 5.4.99.12), encoded by MetaCyc_FBGN0038811_MONOMER or MetaCyc_FBGN0035901_MONOMER or MetaCyc_FBGN0023184_MONOMER or MetaCyc_FBGN0034703_MONOMER or MetaCyc_FBGN0004914_MONOMER.
- a DNA containing a apyrimidinic site <=> a damaged DNA pyrimidine in the intracellular. MNXR24138_i (EC 4.2.99.18), encoded by MetaCyc_FBGN0019639_MONOMER or MetaCyc_FBGN0019638_MONOMER or MetaCyc_FBGN0027864_MONOMER or MetaCyc_FBGN0002622_MONOMER or MetaCyc_FBGN0000100_MONOMER or MetaCyc_FBGN0004584_MONOMER.
- a glycol <=> an epoxide + H2O in the intracellular. MNXR6607_i (EC 3.3.2.10), encoded by MetaCyc_FBGN0004476_MONOMER or MetaCyc_FBGN0010053_MONOMER or MetaCyc_FBGN0034405_MONOMER or MetaCyc_FBGN0034406_MONOMER.
- H(+) + ADP + myo-inositol 1,3,4,5,6-pentakisphosphate(10-) <=> ATP + 1D-myo-inositol 1,3,4,5-tetrakisphosphate(8-) in the intracellular. MNXR34827_i (EC 2.7.1.151), no gene assigned.
- a 3'-terminal unsaturated sugar + a 5'-phosphopolynucleotide <=> a DNA containing abasic site in the intracellular. MNXR20028_i (EC 4.2.99.18), encoded by MetaCyc_FBGN0019639_MONOMER or MetaCyc_FBGN0019638_MONOMER or MetaCyc_FBGN0027864_MONOMER or MetaCyc_FBGN0002622_MONOMER or MetaCyc_FBGN0000100_MONOMER or MetaCyc_FBGN0004584_MONOMER.
- D-galacturonate <=> D-tagaturonate in the intracellular. MNXR2850_i (EC 5.3.1.12), no gene assigned.
- calciol <=> pre-vitamin D3 + heat in the intracellular. MNXR24037_i, no gene assigned.
- pre-vitamin D3 <=> UV light + cholesta-5,7-dien-3beta-ol in the intracellular. MNXR24036_i, no gene assigned.
- an O-phospho-tau protein + ADP <=> a tau protein + ATP in the intracellular. ATP:tau-protein O-phosphotransferase (EC 2.7.11.26), encoded by MetaCyc_FBGN0026193_MONOMER.
- phosphorylated mitogen-activated protein kinase kinase + ADP <=> mitogen-activated protein kinase kinase + ATP in the intracellular. MNXR19569_i (EC 2.7.11.25), encoded by MetaCyc_FBGN0050274_MONOMER or MetaCyc_FBGN0026323_MONOMER or MetaCyc_FBGN0024329_MONOMER or MetaCyc_FBGN0046689_MONOMER.
- [a DNA-directed RNA-polymerase] + ATP <=> phospho-[DNA-directed RNA-polymerase] + ADP in the intracellular. MNXR20779_i (EC 2.7.11.23), encoded by MetaCyc_FBGN0025455_MONOMER or MetaCyc_FBGN0037093_MONOMER or MetaCyc_FBGN0019949_MONOMER.
- Goodpasture antigen-binding phosphoprotein + ADP <=> Goodpasture antigen-binding protein + ATP in the intracellular. MNXR19576_i (EC 2.7.11.9), no gene assigned.
- phosphorylated elongation-factor 2 + ADP <=> elongation-factor 2 + ATP in the intracellular. MNXR19568_i (EC 2.7.11.20), encoded by MetaCyc_FBGN0019990_MONOMER or MetaCyc_FBGN0037327_MONOMER.
- 2 ATP + a phosphorylase b <=> a phosphorylase a + 2 ADP in the intracellular. ATP:phosphorylase-b phosphotransferase (EC 2.7.11.19), encoded by MetaCyc_FBGN0011754_MONOMER or MetaCyc_FBGN0000229_MONOMER.
- a phosphorylated pyruvate dehydrogenase + H2O <=> a pyruvate dehydrogenase + phosphate in the intracellular. MNXR19680_i (EC 3.1.3.43), encoded by MetaCyc_FBGN0029706_MONOMER or MetaCyc_FBGN0029958_MONOMER.
- a phosphorylated pyruvate dehydrogenase + ADP <=> a pyruvate dehydrogenase + ATP in the intracellular. MNXR19567_i (EC 2.7.11.2), encoded by MetaCyc_FBGN0017558_MONOMER.
- an IκB protein + ATP <=> a phosphorylated IκB protein + ADP in the intracellular. MNXR19562_i (EC 2.7.11.10), encoded by MetaCyc_FBGN0024222_MONOMER or MetaCyc_FBGN0041205_MONOMER or MetaCyc_FBGN0086657_MONOMER.
- holocytochrome c <=> an apo c-type cytochrome + heme b in the intracellular. MNXR61979_i (EC 4.4.1.17), encoded by MetaCyc_FBGN0020934_MONOMER or MetaCyc_FBGN0038925_MONOMER.
- AMP + a [lipoyl-carrier protein] N6-lipoyl-L-lysine <=> lipoyl-AMP(1-) + lipoylprotein in the intracellular. MNXR63595_i (EC 2.7.7.63), encoded by MetaCyc_FBGN0037251_MONOMER.
- a G-protein-coupled-receptor + ATP <=> a phosphorylated G-protein-coupled-receptor + ADP in the intracellular. MNXR19566_i (EC 2.7.11.15, 2.7.11.16), encoded by MetaCyc_FBGN0011677_MONOMER or MetaCyc_FBGN0023169_MONOMER or MetaCyc_FBGN0004834_MONOMER or MetaCyc_FBGN0004833_MONOMER or MetaCyc_FBGN0011300_MONOMER.
- H(+) + a glycoprotein with the oligosaccharide chain attached by N-glycosyl linkage to protein L-asparagine + dolichyl diphosphate <=> a [protein]-L-asparagine + dolichyl diphosphooligosaccharide in the intracellular. MNXR61522_i (EC 2.4.1.119), encoded by MetaCyc_FBGN0032035_MONOMER or MetaCyc_FBGN0014868_MONOMER or MetaCyc_FBGN0034277_MONOMER or MetaCyc_FBGN0053303_MONOMER.
- glycine + L-tyrosine zwitterion + L-aspartate(1-) + L-lysinium(1+) + L-threonine zwitterion + L-isoleucine zwitterion + L-leucine zwitterion + L-valine zwitterion + L-argininium(1+) + L-asparagine zwitterion + glutamate(1-) + L-glutamine zwitterion + L-proline + L-histidine zwitterion + L-alanine zwitterion + L-serine + L-cysteine zwitterion + L-methionine zwitterion + L-phenylalanine + L-tryptophan zwitterion + AMP + GMP(3-) + CMP + UMP(2-) + dAMP + dGMP(2-) + dCMP(2-) + dTMP + glycogen + ATP => ADP + phosphate + biomass in the biomass. BIOMASS_REACTION, no gene assigned.
- hydrogen peroxide + 2 Betanidin <=> betanidin quinone + 2 H2O + Betanidin in the intracellular. MNXR63593_i (EC 1.11.1.7), encoded by MetaCyc_FBGN0033521_MONOMER or MetaCyc_FBGN0026186_MONOMER or MetaCyc_FBGN0029656_MONOMER or MetaCyc_FBGN0040309_MONOMER or MetaCyc_FBGN0004577_MONOMER or MetaCyc_FBGN0029088_MONOMER or MetaCyc_FBGN0038465_MONOMER or MetaCyc_FBGN0038469_MONOMER or MetaCyc_FBGN0038511_MONOMER or MetaCyc_FBGN0038519_MONOMER or MetaCyc_FBGN0038538_MONOMER or MetaCyc_FBGN0039005_MONOMER or MetaCyc_FBGN0259233_MONOMER or MetaCyc_FBGN0011828_MONOMER or MetaCyc_FBGN0035168_MONOMER or MetaCyc_FBGN0035438_MONOMER or MetaCyc_FBGN0040308_MONOMER or MetaCyc_FBGN0033518_MONOMER or MetaCyc_FBGN0033520_MONOMER or MetaCyc_FBGN0031464_MONOMER or MetaCyc_FBGN0031479_MONOMER or MetaCyc_FBGN0032685_MONOMER or MetaCyc_FBGN0053123_MONOMER.
- H2O + a homogalacturonan <=> a homogalacturonan in the intracellular. MNXR22498_i (EC 3.2.1.15), no gene assigned.
- H(+) + 5-(methylsulfanyl)-2,3-dioxopentyl phosphate(2-) <=> 5-(methylsulfanyl)-2,3-dioxopentyl phosphate(2-) in the intracellular. MNXR20759_i (EC 5.3.2.5), no gene assigned.
- undecaprenyldiphosphonato-N-acetyl-(N-acetylglucosaminyl)muramoyl-L-alanyl-gamma-D-glutamyl-L-lysyl-D-alanyl-D-alanine + peptidoglycan <=> peptidoglycan + Undecaprenyl diphosphate in the intracellular. MNXR61525_i (EC 2.4.1.129), no gene assigned.